One subsystem of SRR9222173.asm1 (Gibbons-Lab/2021_microbiome_course_data), a genome-scale metabolic model of an organism or community that the file does not name: 27 reactions and 18 genes.
The model file names no subsystems; reactions are grouped by the subsystem or pathway that their identifiers have in BiGG, VMH, KEGG or MetaCyc, so a group may be only a fragment of its pathway.

1. Acireductone dioxygenase, EC 1.13.11.54
   1,2-Dihydroxy-5-(methylthio)pent-1-en-3-one + O2 => 4-Methylthio-2-oxobutanoate + Formate + H+  (cytosol)

2. Methionine transaminase, EC 2.6.1.5, 2.6.1.57
   4-Methylthio-2-oxobutanoate + L-Glutamate <=> 2-Oxoglutarate + H+ + L-Methionine  (cytosol)
   Genes: k141_48_370

3. Methionine adenosyltransferase, EC 2.5.1.6
   ATP + H2O + L-Methionine => S-Adenosyl-L-methionine + Phosphate + Diphosphate  (cytosol)
   Genes: k141_77_32 or (k141_76_218 and k141_77_32)

4. Cytosine 5 methyltransferase, EC 2.1.1.37
   S-Adenosyl-L-methionine + Cytosine <=> 5-Methylcytosine + S-Adenosyl-L-homocysteine + H+  (cytosol)
   Genes: k141_45_68

5. S-adenosylhomocysteine nucleosidase, EC 3.2.2.9
   S-Adenosyl-L-homocysteine + H2O => Adenine + S-Ribosyl-L-homocysteine  (cytosol)
   Genes: k141_48_537

6. Adenosylhomocysteinase, EC 3.3.1.1
   S-Adenosyl-L-homocysteine + H2O <=> Adenosine + L-Homocysteine  (cytosol)
   Genes: k141_45_90

7. Cystathionine beta synthase, EC 4.2.1.22
   L-Homocysteine + L-Serine => L-Cystathionine + H2O  (cytosol)
   Genes: k141_82_220

8. Cystathionine g lyase, EC 4.4.1.1
   L-Cystathionine + H2O => 2-Oxobutanoate + L-Cysteine + Ammonium  (cytosol)
   Genes: k141_48_115 or k141_76_188

9. Metb1 (rev), EC 2.5.1.48
   O Acetyl L homoserine + L-Cysteine <=> Acetate + L-Cystathionine + H+  (cytosol)
   Genes: k141_76_188

10. HCYSS2
   Acetate + H+ + L-Homocysteine + Sulfite + Oxidized thioredoxin => O Acetyl L homoserine + Reduced thioredoxin + Thiosulfate  (cytosol)
   Genes: k141_76_188

11. O acetylhomoserine  thiol  lyase, EC 2.5.1.49
   O Acetyl L homoserine + Methanethiol => Acetate + H+ + L-Methionine  (cytosol)
   Genes: k141_76_188 or (k141_48_115 and k141_82_220)

12. Methionine g lyase, EC 4.4.1.11
   H2O + L-Methionine => 2-Oxobutanoate + Methanethiol + Ammonium  (cytosol)
   Genes: k141_48_115 or k141_76_188

13. Methionine oxidation (spontaneous)
   Hydrogen peroxide + L-Methionine => H2O + L-Methionine Sulfoxide  (cytosol)
   Genes: none (spontaneous)

14. L-methionine-S-oxide reductase, EC 1.8.4.13, 1.8.4.14
   L-Methionine Sulfoxide + Reduced thioredoxin => H2O + L-Methionine + Oxidized thioredoxin  (cytosol)
   Genes: k141_48_378 or k141_77_333 or (k141_48_378 and k141_77_333) or (k141_48_378 and k141_82_488)

15. Methionine oxidation 2 (spontaneous)
   Hydrogen peroxide + L-Methionine => H2O + L-methionine-R-sulfoxide  (cytosol)
   Genes: none (spontaneous)

16. L-methionine-R-sulfoxide reductase, EC 1.8.4.14
   L-methionine-R-sulfoxide + Reduced thioredoxin => H2O + L-Methionine + Oxidized thioredoxin  (cytosol)
   Genes: k141_48_378 or k141_77_333 or (k141_48_378 and k141_77_333) or (k141_48_378 and k141_82_488)

17. MS_1
   L-Homocysteine + 5 Methyltetrahydropteroyltri L glutamate C25H36N8O12 <=> Tetrahydropteroyltri L glutamate C24H34N8O12 + L-Methionine  (cytosol)
   Genes: k141_82_557

18. O acetylhomoserine  thiol  lyase, EC 2.5.1.49
   O Acetyl L homoserine + Hydrogen sulfide => Acetate + H+ + L-Homocysteine  (cytosol)
   Genes: k141_48_115 or k141_76_188

19. Homocysteine S-methyltransferase, EC 2.1.1.10
   S-Adenosyl-L-methionine + L-Homocysteine => S-Adenosyl-L-homocysteine + H+ + L-Methionine  (cytosol)
   Genes: k141_14_116 or k141_76_235

20. Methionine synthase, EC 2.1.1.13
   5-Methyltetrahydrofolate + L-Homocysteine => H+ + L-Methionine + 5,6,7,8-Tetrahydrofolate  (cytosol)
   Genes: k141_14_116

21. O succinylhomoserine lyase  H2S, EC 2.5.1.-, 2.5.1.48
   Hydrogen sulfide + O-Succinyl-L-homoserine <=> L-Homocysteine + Succinate + H+  (cytosol)
   Genes: k141_48_115 or k141_76_188

22. O-succinylhomoserine lyase (H2S), EC 2.5.1.-, 2.5.1.48
   Hydrogen sulfide + O-Succinyl-L-homoserine <=> H+ + L-Homocysteine + Succinate  (cytosol)
   Genes: k141_48_115 or k141_76_188

23. Cystathionine b-lyase, EC 4.4.1.8
   L-Cystathionine + H2O => L-Homocysteine + Ammonium + Pyruvate  (cytosol)
   Genes: k141_76_188 or k141_77_291 or k141_82_232

24. O-succinylhomoserine lyase (L-cysteine), EC 2.5.1.48
   L-Cysteine + O-Succinyl-L-homoserine => L-Cystathionine + H+ + Succinate  (cytosol)
   Genes: k141_48_115 or k141_76_188

25. Homoserine O trans acetylase, EC 2.3.1.31
   Acetyl-CoA + L-Homoserine => O Acetyl L homoserine + CoA  (cytosol)
   Genes: k141_26_69 or k141_76_188

26. Homoserine O-succinyltransferase, EC 2.3.1.46
   L-Homoserine + Succinyl-CoA => CoA + O-Succinyl-L-homoserine  (cytosol)
   Genes: k141_26_69

27. O succinylhomoserine lyase  elimination   reversible, EC 2.5.1.48, 4.2.99.9
   H2O + O-Succinyl-L-homoserine => 2-Oxobutanoate + H+ + Ammonium + Succinate  (cytosol)
   Genes: k141_48_115 or k141_76_188

Genes: k141_48_537, k141_45_90, k141_76_188, k141_48_115, k141_82_220, k141_48_370, k141_77_291, k141_82_232, k141_45_68, k141_14_116, k141_76_235, k141_26_69, k141_77_32, k141_76_218, k141_48_378, k141_77_333, k141_82_488, k141_82_557

Subsystem: Methionine Metabolism